One subsystem of AGORA 1.03 Holdemania filiformis VPI J1-31B-1, DSM 12042, a genome-scale metabolic model of Holdemania filiformis VPI J1-31B-1, DSM 12042: 112 reactions and 13 genes.

1. apolipoprotein N acyl transferase
   Acetyl-CoA + H2O + 2,3,4,5-Tetrahydrodipicolinate ⇌ N Acetyl L 2 amino 6 oxopimelate + CoA  (cytosol)
   Genes: 545696.5.peg.2009

2. myristoyl-cardiolipin synthase
   2 Phosphatidylglycerol (ditetradecanoyl, n-C14:0) ⇌ cardiolipin (tetratetradecanoyl, n-C14:0) + Glycerol  (cytosol)
   Genes: 545696.5.peg.3153 or 545696.5.peg.3330

3. palmitoyl-cardiolipin synthase
   2 Phosphatidylglycerol (dihexadecanoyl, n-C16:0) ⇌ cardiolipin (tetrahexadecanoyl, n-C16:0) + Glycerol  (cytosol)
   Genes: 545696.5.peg.3153 or 545696.5.peg.3330

4. stearoyl-cardiolipin synthase
   2 Phosphatidylglycerol (dioctadecanoyl, n-C18:0) ⇌ cardiolipin (tetraoctadecanoyl, n-C18:0) + Glycerol  (cytosol)
   Genes: 545696.5.peg.3153 or 545696.5.peg.3330

5. anteisopentadecanoyl-cardiolipin synthase
   2 Phosphatidylglycerol (12-methyl-tetradecanoyl, anteiso-C15) ⇌ cardiolipin (12-methyl-tetradecanoyl, anteiso-C15) + Glycerol  (cytosol)
   Genes: 545696.5.peg.3153 or 545696.5.peg.3330

6. anteisoheptadecanoyl-cardiolipin synthase
   2 Phosphatidylglycerol (14-methyl-hexadecanoyl, anteiso-C17) ⇌ cardiolipin (14-methyl-hexadecanoyl, anteiso-C17) + Glycerol  (cytosol)
   Genes: 545696.5.peg.3153 or 545696.5.peg.3330

7. isotetradecanoyl-cardiolipin synthase
   2 Phosphatidylglycerol (12-methyltridecanoyl, iso-C14) ⇌ cardiolipin (12-methyl-tridecanoyl, iso-C14) + Glycerol  (cytosol)
   Genes: 545696.5.peg.3153 or 545696.5.peg.3330

8. isopentadecanoyl-cardiolipin synthase
   2 Phosphatidylglycerol (13-methyltetradecanoyl, iso-C15) ⇌ cardiolipin (13-methyl-tetradecanoyl, iso-C15) + Glycerol  (cytosol)
   Genes: 545696.5.peg.3153 or 545696.5.peg.3330

9. isohexadecanoyl-cardiolipin synthase
   2 Phosphatidylglycerol (14-methylpentadecanoyl, iso-C16) ⇌ cardiolipin (14-methyl-pentadecanoyl, iso-C16) + Glycerol  (cytosol)
   Genes: 545696.5.peg.3153 or 545696.5.peg.3330

10. isoheptadecanoyl-cardiolipin synthase
   2 Phosphatidylglycerol (15-methyl-hexadecanoyl, iso-C17) ⇌ cardiolipin (15-methyl-hexadecanoyl, iso-C17) + Glycerol  (cytosol)
   Genes: 545696.5.peg.3153 or 545696.5.peg.3330

11. Glycerol dehydrogenase, EC 1.1.1.6
   Glycerol + NAD+ → glycerone + H+ + NADH  (cytosol)
   Genes: 545696.5.peg.1582

12. Glycerol Kinase, EC 2.7.1.30
   ATP + Glycerol → ADP + Glycerol 3-phosphate + H+  (cytosol)
   Genes: 545696.5.peg.2696

13. glycerol-3-phosphate acyltransferase (C12:0), EC 2.3.1.15
   Dodecanoyl-ACP (n-C12:0ACP) + Glycerol 3-phosphate → 1-acyl-sn-glycerol 3-phosphate(2-) + acyl carrier protein  (cytosol)
   Genes: 545696.5.peg.1246

14. Lysophospholipase L1 (2-acylglycerophosphotidate, n-C12:0)
   1-acyl-sn-glycerol 3-phosphate(2-) + H2O → laurate + Glycerol 3-phosphate + H+  (cytosol)
   Genes: 545696.5.peg.1273

15. glycerol-3-phosphate acyltransferase (C14:0), EC 2.3.1.15
   Glycerol 3-phosphate + Myristoyl-ACP (n-C14:0ACP) → 1-tetradecanoyl-sn-glycerol 3-phosphate + acyl carrier protein  (cytosol)
   Genes: 545696.5.peg.1246

16. Lysophospholipase L1 (2-acylglycerophosphotidate, n-C14:0)
   1-tetradecanoyl-sn-glycerol 3-phosphate + H2O → Glycerol 3-phosphate + H+ + tetradecanoate (n-C14:0)  (cytosol)
   Genes: 545696.5.peg.1273

17. glycerol-3-phosphate acyltransferase (C14:1), EC 2.3.1.15
   Glycerol 3-phosphate + cis-tetradec-7-enoyl-[acyl-carrier protein] (n-C14:1) → 1-tetradec-7-enoyl-sn-glycerol 3-phosphate + acyl carrier protein  (cytosol)
   Genes: 545696.5.peg.1246

18. Lysophospholipase L1 (2-acylglycerophosphotidate, n-C14:1)
   1-tetradec-7-enoyl-sn-glycerol 3-phosphate + H2O → Glycerol 3-phosphate + H+ + tetradecenoate (n-C14:1)  (cytosol)
   Genes: 545696.5.peg.1273

19. glycerol-3-phosphate acyltransferase (C16:0), EC 2.3.1.15
   Glycerol 3-phosphate + Palmitoyl-ACP (n-C16:0ACP) → 1-hexadecanoyl-sn-glycerol 3-phosphate + acyl carrier protein  (cytosol)
   Genes: 545696.5.peg.1246

20. Lysophospholipase L1 (2-acylglycerophosphotidate, n-C16:0)
   1-hexadecanoyl-sn-glycerol 3-phosphate + H2O → Glycerol 3-phosphate + H+ + Hexadecanoate (n-C16:0)  (cytosol)
   Genes: 545696.5.peg.1273

21. glycerol-3-phosphate acyltransferase (C16:1), EC 2.3.1.15
   Glycerol 3-phosphate + cis-hexadec-9-enoyl-[acyl-carrier protein] (n-C16:1) → 1-hexadec-9-enoyl-sn-glycerol 3-phosphate + acyl carrier protein  (cytosol)
   Genes: 545696.5.peg.1246

22. Lysophospholipase L1 (2-acylglycerophosphotidate, n-C16:1)
   1-hexadec-9-enoyl-sn-glycerol 3-phosphate + H2O → Glycerol 3-phosphate + H+ + Hexadecenoate (n-C16:1)  (cytosol)
   Genes: 545696.5.peg.1273

23. glycerol-3-phosphate acyltransferase (C18:0), EC 2.3.1.15
   Glycerol 3-phosphate + Octadecanoyl-ACP (n-C18:0ACP) → 1-octadecanoyl-sn-glycerol 3-phosphate + acyl carrier protein  (cytosol)
   Genes: 545696.5.peg.1246

24. Lysophospholipase L1 (2-acylglycerophosphotidate, n-C18:0)
   1-octadecanoyl-sn-glycerol 3-phosphate + H2O → Glycerol 3-phosphate + H+ + octadecanoate (n-C18:0)  (cytosol)
   Genes: 545696.5.peg.1273

25. glycerol-3-phosphate acyltransferase (C18:1), EC 2.3.1.15
   Glycerol 3-phosphate + cis-octadec-11-enoyl-[acyl-carrier protein] (n-C18:1) → 1-octadec-11-enoyl-sn-glycerol 3-phosphate + acyl carrier protein  (cytosol)
   Genes: 545696.5.peg.1246

26. Lysophospholipase L1 (2-acylglycerophosphotidate, n-C18:1)
   1-octadec-11-enoyl-sn-glycerol 3-phosphate + H2O → Glycerol 3-phosphate + H+ + octadecenoate (n-C18:1)  (cytosol)
   Genes: 545696.5.peg.1273

27. anteisopentadecanoyl-glycerol-3-phosphate O-acyltransferase
   fa4coa,Anteiso-C15:0 CoA Anteisopentadecanoyl-CoA + Glycerol 3-phosphate + H+ → 1-anteisopentadecanoyl-sn-glycerol 3-phosphate (12-methyl-tetradecanoyl, anteiso-C15) + CoA  (cytosol)
   Genes: 545696.5.peg.1246

28. anteisoheptadecanoyl-glycerol-3-phosphate O-acyltransferase
   fa12coa,Anteiso-C17:0 CoA Anteisoheptadecanoyl-CoA + Glycerol 3-phosphate → 1-anteisoheptadecanoyl-sn-glycerol 3-phosphate (14-methyl-hexadecanoyl, anteiso-C17) + CoA  (cytosol)
   Genes: 545696.5.peg.1246

29. isotetradecanoyl-glycerol-3-phosphate O-acyltransferase
   Glycerol 3-phosphate + H+ + fa1coa,Iso-C14:0 CoA Isotetradecanoyl-CoA → 1-isotetradecanoyl-sn-glycerol 3-phosphate (12-methyl-tridecanoyl, iso-C14) + CoA  (cytosol)
   Genes: 545696.5.peg.1246

30. isopentadecanoyl-glycerol-3-phosphate O-acyltransferase
   Glycerol 3-phosphate + H+ + fa3coa,Iso-C15:0 CoA Isopentadecanoyl-CoA → 1-isopentadecanoyl-sn-glycerol 3-phosphate (13-methyl-tetradecanoyl, iso-C15) + CoA  (cytosol)
   Genes: 545696.5.peg.1246

31. isohexadecanoyl-glycerol-3-phosphate O-acyltransferase
   Glycerol 3-phosphate + H+ + fa6coa,Iso-C16:0 CoA Isohexadecanoyl-CoA → 1-isohexadecanoyl-sn-glycerol 3-phosphate (14-methyl-pentadecanoyl, iso-C16) + CoA  (cytosol)
   Genes: 545696.5.peg.1246

32. isoheptadecanoyl-glycerol-3-phosphate O-acyltransferase
   Glycerol 3-phosphate + fa11coa, Iso-C17:0 CoA Isoheptadecanoyl-CoA → 1-isoheptadecanoyl-sn-glycerol 3-phosphate (15-methyl-hexadecanoyl, iso-C17) + CoA  (cytosol)
   Genes: 545696.5.peg.1246

33. glycerol-3-phosphate cytidylyltransferase, EC 2.7.7.39
   CTP + Glycerol 3-phosphate + H+ → CDPglycerol + Diphosphate  (cytosol)
   Genes: 545696.5.peg.1270

34. Glycerol-3-Phosphate Dehydrogenase (NAD), EC 1.1.1.8, 1.1.1.94
   Glycerol 3-phosphate + NAD+ ⇌ Dihydroxyacetone phosphate + H+ + NADH  (cytosol)
   Genes: 545696.5.peg.3117

35. glycerol-3-phosphate dehydrogenase (NADP), EC 1.1.1.94
   Glycerol 3-phosphate + NADP+ ⇌ Dihydroxyacetone phosphate + H+ + NADPH  (cytosol)
   Genes: 545696.5.peg.3117

36. Phosphatidylglycerol synthase (n-C12:0), EC 2.7.8.5
   CDP-1,2-didodecanoylglycerol + Glycerol 3-phosphate → CMP + H+ + Phosphatidylglycerophosphate (didodecanoyl, n-C12:0)  (cytosol)
   Genes: 545696.5.peg.3022

37. Phosphatidylglycerol synthase (n-C14:0)
   CDP-1,2-ditetradecanoylglycerol + Glycerol 3-phosphate → CMP + H+ + Phosphatidylglycerophosphate (ditetradecanoyl, n-C14:0)  (cytosol)
   Genes: 545696.5.peg.3022

38. Phosphatidylglycerol synthase (n-C14:1)
   CDP-1,2-ditetradec-7-enoylglycerol + Glycerol 3-phosphate → CMP + H+ + Phosphatidylglycerophosphate (ditetradec-7-enoyl, n-C14:1)  (cytosol)
   Genes: 545696.5.peg.3022

39. Phosphatidylglycerol synthase (n-C16:0), EC 2.7.8.5
   CDP-1,2-dihexadecanoylglycerol + Glycerol 3-phosphate → CMP + H+ + Phosphatidylglycerophosphate (dihexadecanoyl, n-C16:0)  (cytosol)
   Genes: 545696.5.peg.3022

40. Phosphatidylglycerol synthase (n-C16:1), EC 2.7.8.5
   CDP-1,2-dihexadec-9-enoylglycerol + Glycerol 3-phosphate → CMP + H+ + Phosphatidylglycerophosphate (dihexadec-9-enoyl, n-C16:1)  (cytosol)
   Genes: 545696.5.peg.3022

41. Phosphatidylglycerol synthase (n-C18:0), EC 2.7.8.5
   CDP-1,2-dioctadecanoylglycerol + Glycerol 3-phosphate → CMP + H+ + Phosphatidylglycerophosphate (dioctadecanoyl, n-C18:0)  (cytosol)
   Genes: 545696.5.peg.3022

42. Phosphatidylglycerol synthase (n-C18:1), EC 2.7.8.5
   CDP-1,2-dioctadec-11-enoylglycerol + Glycerol 3-phosphate → CMP + H+ + Phosphatidylglycerophosphate (dioctadec-11-enoyl, n-C18:1)  (cytosol)
   Genes: 545696.5.peg.3022

43. anteisopentadecanoyl-CDPdiacylglycerolsn-glycerol-3-phosphate 3-phosphatidyltransferase
   CDP-1,2-dianteisopentadecanoylglycerol (12-methyl-tetradecanoyl, anteiso-C15) + Glycerol 3-phosphate → CMP + H+ + Phosphatidylglycerophosphate (12-methyl-tetradecanoyl, anteiso-C15)  (cytosol)
   Genes: 545696.5.peg.3022

44. anteisoheptadecanoyl-CDPdiacylglycerolsn-glycerol-3-phosphate 3-phosphatidyltransferase
   CDP-1,2-dianteisoheptadecanoylglycerol (14-methyl-hexadecanoyl, anteiso-C17) + Glycerol 3-phosphate → CMP + H+ + Phosphatidylglycerophosphate (14-methyl-hexadecanoyl, anteiso-C17)  (cytosol)
   Genes: 545696.5.peg.3022

45. isotetradecanoyl-CDPdiacylglycerolsn-glycerol-3-phosphate 3-phosphatidyltransferase
   CDP-1,2-diisotetradecanoylglycerol (12-methyl-tridecanoyl, iso-C14) + Glycerol 3-phosphate → CMP + H+ + Phosphatidylglycerophosphate (12-methyltridecanoyl, iso-C14)  (cytosol)
   Genes: 545696.5.peg.3022

46. isopentadecanoyl-CDPdiacylglycerolsn-glycerol-3-phosphate 3-phosphatidyltransferase
   CDP-1,2-diisopentadecanoylglycerol (13-methyl-tetradecanoyl, iso-C15) + Glycerol 3-phosphate → CMP + H+ + Phosphatidylglycerophosphate (13-methyltetradecanoyl, iso-C15)  (cytosol)
   Genes: 545696.5.peg.3022

47. isohexadecanoyl-CDPdiacylglycerolsn-glycerol-3-phosphate 3-phosphatidyltransferase
   CDP-1,2-diisohexadecanoylglycerol (14-methyl-pentadecanoyl, iso-C16) + Glycerol 3-phosphate → CMP + H+ + Phosphatidylglycerophosphate (14-methylpentadecanoyl, iso-C16)  (cytosol)
   Genes: 545696.5.peg.3022

48. isoheptadecanoyl-CDPdiacylglycerolsn-glycerol-3-phosphate 3-phosphatidyltransferase
   CDP-1,2-diisoheptadecanoylglycerol (15-methyl-hexadecanoyl, iso-C17) + Glycerol 3-phosphate → CMP + H+ + Phosphatidylglycerophosphate (15-methyl-hexadecanoyl, iso-C17)  (cytosol)
   Genes: 545696.5.peg.3022

49. diacylglycerol kinase (n-C12:0)
   1,2-Diacyl-sn-glycerol (didodecanoyl, n-C12:0) + ATP → ADP + H+ + 1,2-didodecanoyl-sn-glycerol 3-phosphate  (cytosol)
   Genes: 545696.5.peg.2929

50. CDP-diacylglycerol synthetase (n-C12:0), EC 2.7.7.41
   CTP + H+ + 1,2-didodecanoyl-sn-glycerol 3-phosphate → CDP-1,2-didodecanoylglycerol + Diphosphate  (cytosol)
   Genes: 545696.5.peg.2504

51. diacylglycerol kinase (n-C14:0)
   1,2-Diacyl-sn-glycerol (ditetradecanoyl, n-C14:0) + ATP → ADP + H+ + 1,2-ditetradecanoyl-sn-glycerol 3-phosphate  (cytosol)
   Genes: 545696.5.peg.2929

52. CDP-diacylglycerol synthetase (n-C14:0), EC 2.7.7.41
   CTP + H+ + 1,2-ditetradecanoyl-sn-glycerol 3-phosphate → CDP-1,2-ditetradecanoylglycerol + Diphosphate  (cytosol)
   Genes: 545696.5.peg.2504

53. diacylglycerol kinase (n-C14:1)
   1,2-Diacyl-sn-glycerol (ditetradec-7-enoyl, n-C14:1) + ATP → ADP + H+ + 1,2-ditetradec-7-enoyl-sn-glycerol 3-phosphate  (cytosol)
   Genes: 545696.5.peg.2929

54. CDP-diacylglycerol synthetase (n-C14:1), EC 2.7.7.41
   CTP + H+ + 1,2-ditetradec-7-enoyl-sn-glycerol 3-phosphate → CDP-1,2-ditetradec-7-enoylglycerol + Diphosphate  (cytosol)
   Genes: 545696.5.peg.2504

55. diacylglycerol kinase (n-C16:0), EC 2.7.1.107
   1,2-Diacyl-sn-glycerol (dihexadecanoyl, n-C16:0) + ATP → ADP + H+ + 1,2-dihexadecanoyl-sn-glycerol 3-phosphate  (cytosol)
   Genes: 545696.5.peg.2929

56. CDP-diacylglycerol synthetase (n-C16:0), EC 2.7.7.41
   CTP + H+ + 1,2-dihexadecanoyl-sn-glycerol 3-phosphate → CDP-1,2-dihexadecanoylglycerol + Diphosphate  (cytosol)
   Genes: 545696.5.peg.2504

57. diacylglycerol kinase (n-C16:1)
   1,2-Diacyl-sn-glycerol (dihexadec-9-enoyl, n-C16:1) + ATP → ADP + H+ + 1,2-dihexadec-9-enoyl-sn-glycerol 3-phosphate  (cytosol)
   Genes: 545696.5.peg.2929

58. CDP-diacylglycerol synthetase (n-C16:1), EC 2.7.7.41
   CTP + H+ + 1,2-dihexadec-9-enoyl-sn-glycerol 3-phosphate → CDP-1,2-dihexadec-9-enoylglycerol + Diphosphate  (cytosol)
   Genes: 545696.5.peg.2504

59. diacylglycerol kinase (n-C18:0)
   1,2-Diacyl-sn-glycerol (dioctadecanoyl, n-C18:0) + ATP → ADP + H+ + 1,2-dioctadecanoyl-sn-glycerol 3-phosphate  (cytosol)
   Genes: 545696.5.peg.2929

60. CDP-diacylglycerol synthetase (n-C18:0), EC 2.7.7.41
   CTP + H+ + 1,2-dioctadecanoyl-sn-glycerol 3-phosphate → CDP-1,2-dioctadecanoylglycerol + Diphosphate  (cytosol)
   Genes: 545696.5.peg.2504

61. diacylglycerol kinase (n-C18:1)
   1,2-Diacyl-sn-glycerol (dioctadec-11-enoyl, n-C18:1) + ATP → ADP + H+ + 1,2-dioctadec-11-enoyl-sn-glycerol 3-phosphate  (cytosol)
   Genes: 545696.5.peg.2929

62. CDP-diacylglycerol synthetase (n-C18:1), EC 2.7.7.41
   CTP + H+ + 1,2-dioctadec-11-enoyl-sn-glycerol 3-phosphate → CDP-1,2-dioctadec-11-enoylglycerol + Diphosphate  (cytosol)
   Genes: 545696.5.peg.2504

63. Glycerophosphodiester Phosphodiesterase (Glycerophosphocholine), EC 3.1.4.2, 3.1.4.46
   sn-Glycero-3-phosphocholine + H2O → Choline + Glycerol 3-phosphate + H+  (cytosol)
   Genes: 545696.5.peg.3446

64. anteisoheptadecanoyl-Diacylglycerol kinase
   1,2-Dianteisoheptadecanoyl-sn-glycerol + ATP → ADP + H+ + 1,2-dianteisoheptadecanoyl-sn-glycerol 3-phosphate (14-methyl-hexadecanoyl, anteiso-C17)  (cytosol)
   Genes: 545696.5.peg.2929

65. anteisoheptadecanoyl-phosphatidate cytidylyltransferase
   CTP + H+ + 1,2-dianteisoheptadecanoyl-sn-glycerol 3-phosphate (14-methyl-hexadecanoyl, anteiso-C17) → CDP-1,2-dianteisoheptadecanoylglycerol (14-methyl-hexadecanoyl, anteiso-C17) + Diphosphate  (cytosol)
   Genes: 545696.5.peg.2504

66. anteisopentadecanoyl-Diacylglycerol kinase
   1,2-Dianteisopentadecanoyl-sn-glycerol + ATP → ADP + H+ + 1,2-dianteisopentadecanoyl-sn-glycerol 3-phosphate (12-methyl-tetradecanoyl, anteiso-C15)  (cytosol)
   Genes: 545696.5.peg.2929

67. anteisopentadecanoyl-phosphatidate cytidylyltransferase
   CTP + H+ + 1,2-dianteisopentadecanoyl-sn-glycerol 3-phosphate (12-methyl-tetradecanoyl, anteiso-C15) → CDP-1,2-dianteisopentadecanoylglycerol (12-methyl-tetradecanoyl, anteiso-C15) + Diphosphate  (cytosol)
   Genes: 545696.5.peg.2504

68. isoheptadecanoyl-Diacylglycerol kinase
   1,2-Diisoheptadecanoyl-sn-glycerol + ATP → ADP + H+ + 1,2-diisoheptadecanoyl-sn-glycerol 3-phosphate (15-methyl-hexadecanoyl, iso-C17)  (cytosol)
   Genes: 545696.5.peg.2929

69. isoheptadecanoyl-phosphatidate cytidylyltransferase
   CTP + H+ + 1,2-diisoheptadecanoyl-sn-glycerol 3-phosphate (15-methyl-hexadecanoyl, iso-C17) → CDP-1,2-diisoheptadecanoylglycerol (15-methyl-hexadecanoyl, iso-C17) + Diphosphate  (cytosol)
   Genes: 545696.5.peg.2504

70. isohexadecanoyl-Diacylglycerol kinase
   1,2-Diisohexadecanoyl-sn-glycerol + ATP → ADP + H+ + 1,2-diisohexadecanoyl-sn-glycerol 3-phosphate (14-methyl-pentadecanoyl, iso-C16)  (cytosol)
   Genes: 545696.5.peg.2929

71. isohexadecanoyl-phosphatidate cytidylyltransferase
   CTP + H+ + 1,2-diisohexadecanoyl-sn-glycerol 3-phosphate (14-methyl-pentadecanoyl, iso-C16) → CDP-1,2-diisohexadecanoylglycerol (14-methyl-pentadecanoyl, iso-C16) + Diphosphate  (cytosol)
   Genes: 545696.5.peg.2504

72. isopentadecanoyl-Diacylglycerol kinase
   1,2-Diisopentadecanoyl-sn-glycerol + ATP → ADP + H+ + 1,2-diisopentadecanoyl-sn-glycerol 3-phosphate (13-methyl-tetradecanoyl, iso-C15)  (cytosol)
   Genes: 545696.5.peg.2929

73. isopentadecanoyl-phosphatidate cytidylyltransferase
   CTP + H+ + 1,2-diisopentadecanoyl-sn-glycerol 3-phosphate (13-methyl-tetradecanoyl, iso-C15) → CDP-1,2-diisopentadecanoylglycerol (13-methyl-tetradecanoyl, iso-C15) + Diphosphate  (cytosol)
   Genes: 545696.5.peg.2504

74. isotetradecanoyl-Diacylglycerol kinase
   1,2-Diisotetradecanoyl-sn-glycerol + ATP → ADP + H+ + 1,2-diisotetradecanoyl-sn-glycerol 3-phosphate (12-methyl-tridecanoyl, iso-C14)  (cytosol)
   Genes: 545696.5.peg.2929

75. isotetradecanoyl-phosphatidate cytidylyltransferase
   CTP + H+ + 1,2-diisotetradecanoyl-sn-glycerol 3-phosphate (12-methyl-tridecanoyl, iso-C14) → CDP-1,2-diisotetradecanoylglycerol (12-methyl-tridecanoyl, iso-C14) + Diphosphate  (cytosol)
   Genes: 545696.5.peg.2504

76. Lysophospholipase L1 (2-acylglycerophosphoethanolamine, n-C12:0)
   1-Acyl-sn-glycero-3-phosphoethanolamine (n-C12:0) + H2O → laurate + sn-Glycero-3-phosphoethanolamine + H+  (cytosol)
   Genes: 545696.5.peg.1273

77. Glycerophosphodiester phosphodiesterase (Glycerophosphoethanolamine), EC 3.1.4.2, 3.1.4.46
   sn-Glycero-3-phosphoethanolamine + H2O → Ethanolamine + Glycerol 3-phosphate + H+  (cytosol)
   Genes: 545696.5.peg.3446

78. Lysophospholipase L1 (2-acylglycerophosphoethanolamine, n-C14:0)
   1-Acyl-sn-glycero-3-phosphoethanolamine (n-C14:0) + H2O → sn-Glycero-3-phosphoethanolamine + H+ + tetradecanoate (n-C14:0)  (cytosol)
   Genes: 545696.5.peg.1273

79. Lysophospholipase L1 (2-acylglycerophosphoethanolamine, n-C14:1)
   1-Acyl-sn-glycero-3-phosphoethanolamine (n-C14:1) + H2O → sn-Glycero-3-phosphoethanolamine + H+ + tetradecenoate (n-C14:1)  (cytosol)
   Genes: 545696.5.peg.1273

80. Lysophospholipase L1 (2-acylglycerophosphoethanolamine, n-C16:0)
   1-Acyl-sn-glycero-3-phosphoethanolamine (n-C16:0) + H2O → sn-Glycero-3-phosphoethanolamine + H+ + Hexadecanoate (n-C16:0)  (cytosol)
   Genes: 545696.5.peg.1273

81. Lysophospholipase L1 (2-acylglycerophosphoethanolamine, n-C16:1)
   1-Acyl-sn-glycero-3-phosphoethanolamine (n-C16:1) + H2O → sn-Glycero-3-phosphoethanolamine + H+ + Hexadecenoate (n-C16:1)  (cytosol)
   Genes: 545696.5.peg.1273

82. Lysophospholipase L1 (2-acylglycerophosphoethanolamine, n-C18:0)
   1-Acyl-sn-glycero-3-phosphoethanolamine (n-C18:0) + H2O → sn-Glycero-3-phosphoethanolamine + H+ + octadecanoate (n-C18:0)  (cytosol)
   Genes: 545696.5.peg.1273

83. Lysophospholipase L1 (2-acylglycerophosphoethanolamine, n-C18:1)
   1-Acyl-sn-glycero-3-phosphoethanolamine (n-C18:1) + H2O → sn-Glycero-3-phosphoethanolamine + H+ + octadecenoate (n-C18:1)  (cytosol)
   Genes: 545696.5.peg.1273

84. Lysophospholipase L1 (2-acylglycerophosphoglycerol, n-C12:0)
   1-Acyl-sn-glycero-3-phosphoglycerol (n-C12:0) + H2O → laurate + Glycerophosphoglycerol + H+  (cytosol)
   Genes: 545696.5.peg.1273

85. Glycerophosphodiester phosphodiesterase (Glycerophosphoglycerol), EC 3.1.4.46
   Glycerophosphoglycerol + H2O → Glycerol 3-phosphate + Glycerol + H+  (cytosol)
   Genes: 545696.5.peg.3446

86. Lysophospholipase L1 (2-acylglycerophosphoglycerol, n-C14:0)
   1-Acyl-sn-glycero-3-phosphoglycerol (n-C14:0) + H2O → Glycerophosphoglycerol + H+ + tetradecanoate (n-C14:0)  (cytosol)
   Genes: 545696.5.peg.1273

87. Lysophospholipase L1 (2-acylglycerophosphoglycerol, n-C14:1)
   1-Acyl-sn-glycero-3-phosphoglycerol (n-C14:1) + H2O → Glycerophosphoglycerol + H+ + tetradecenoate (n-C14:1)  (cytosol)
   Genes: 545696.5.peg.1273

88. Lysophospholipase L1 (2-acylglycerophosphoglycerol, n-C16:0)
   1-Acyl-sn-glycero-3-phosphoglycerol (n-C16:0) + H2O → Glycerophosphoglycerol + H+ + Hexadecanoate (n-C16:0)  (cytosol)
   Genes: 545696.5.peg.1273

89. Lysophospholipase L1 (2-acylglycerophosphoglycerol, n-C16:1)
   1-Acyl-sn-glycero-3-phosphoglycerol (n-C16:1) + H2O → Glycerophosphoglycerol + H+ + Hexadecenoate (n-C16:1)  (cytosol)
   Genes: 545696.5.peg.1273

90. Lysophospholipase L1 (2-acylglycerophosphoglycerol, n-C18:0)
   1-Acyl-sn-glycero-3-phosphoglycerol (n-C18:0) + H2O → Glycerophosphoglycerol + H+ + octadecanoate (n-C18:0)  (cytosol)
   Genes: 545696.5.peg.1273

91. Lysophospholipase L1 (2-acylglycerophosphoglycerol, n-C18:1)
   1-Acyl-sn-glycero-3-phosphoglycerol (n-C18:1) + H2O → Glycerophosphoglycerol + H+ + octadecenoate (n-C18:1)  (cytosol)
   Genes: 545696.5.peg.1273

92. Lysophospholipase L2 (2-acylglycerophosphotidate, n-C12:0), EC 3.1.1.5
   2-dodecanoyl-sn-glycerol 3-phosphate + H2O → laurate + Glycerol 3-phosphate + 2 H+  (cytosol)
   Genes: 545696.5.peg.1273

93. Lysophospholipase L2 (2-acylglycerophosphotidate, n-C14:0), EC 3.1.1.5
   2-tetradecanoyl-sn-glycerol 3-phosphate + H2O → Glycerol 3-phosphate + 2 H+ + tetradecanoate (n-C14:0)  (cytosol)
   Genes: 545696.5.peg.1273

94. Lysophospholipase L2 (2-acylglycerophosphotidate, n-C14:1), EC 3.1.1.5
   2-tetradec-7-enoyl-sn-glycerol 3-phosphate + H2O → Glycerol 3-phosphate + 2 H+ + tetradecenoate (n-C14:1)  (cytosol)
   Genes: 545696.5.peg.1273

95. Lysophospholipase L2 (2-acylglycerophosphotidate, n-C16:0), EC 3.1.1.5
   2-hexadecanoyl-sn-glycerol 3-phosphate + H2O → Glycerol 3-phosphate + 2 H+ + Hexadecanoate (n-C16:0)  (cytosol)
   Genes: 545696.5.peg.1273

96. Lysophospholipase L2 (2-acylglycerophosphotidate, n-C16:1)
   2-hexadec-9-enoyl-sn-glycerol 3-phosphate + H2O → Glycerol 3-phosphate + 2 H+ + Hexadecenoate (n-C16:1)  (cytosol)
   Genes: 545696.5.peg.1273

97. Lysophospholipase L2 (2-acylglycerophosphotidate, n-C18:0), EC 3.1.1.5
   2-octadecanoyl-sn-glycerol 3-phosphate + H2O → Glycerol 3-phosphate + 2 H+ + octadecanoate (n-C18:0)  (cytosol)
   Genes: 545696.5.peg.1273

98. Lysophospholipase L2 (2-acylglycerophosphotidate, n-C18:1)
   2-octadec-11-enoyl-sn-glycerol 3-phosphate + H2O → Glycerol 3-phosphate + 2 H+ + octadecenoate (n-C18:1)  (cytosol)
   Genes: 545696.5.peg.1273

99. Lysophospholipase L2 (2-acylglycerophosphoethanolamine, n-C12:0)
   2-Acyl-sn-glycero-3-phosphoethanolamine (n-C12:0) + H2O → laurate + sn-Glycero-3-phosphoethanolamine + H+  (cytosol)
   Genes: 545696.5.peg.1273

100. Lysophospholipase L2 (2-acylglycerophosphoethanolamine, n-C14:0)
   2-Acyl-sn-glycero-3-phosphoethanolamine (n-C14:0) + H2O → sn-Glycero-3-phosphoethanolamine + H+ + tetradecanoate (n-C14:0)  (cytosol)
   Genes: 545696.5.peg.1273

101. Lysophospholipase L2 (2-acylglycerophosphoethanolamine, n-C14:1)
   2-Acyl-sn-glycero-3-phosphoethanolamine (n-C14:1) + H2O → sn-Glycero-3-phosphoethanolamine + H+ + tetradecenoate (n-C14:1)  (cytosol)
   Genes: 545696.5.peg.1273

102. Lysophospholipase L2 (2-acylglycerophosphoethanolamine, n-C16:0), EC 3.1.1.5
   2-Acyl-sn-glycero-3-phosphoethanolamine (n-C16:0) + H2O → sn-Glycero-3-phosphoethanolamine + H+ + Hexadecanoate (n-C16:0)  (cytosol)
   Genes: 545696.5.peg.1273

103. Lysophospholipase L2 (2-acylglycerophosphoethanolamine, n-C16:1)
   2-Acyl-sn-glycero-3-phosphoethanolamine (n-C16:1) + H2O → sn-Glycero-3-phosphoethanolamine + H+ + Hexadecenoate (n-C16:1)  (cytosol)
   Genes: 545696.5.peg.1273

104. Lysophospholipase L2 (2-acylglycerophosphoethanolamine, n-C18:0), EC 3.1.1.5
   2-Acyl-sn-glycero-3-phosphoethanolamine (n-C18:0) + H2O → sn-Glycero-3-phosphoethanolamine + H+ + octadecanoate (n-C18:0)  (cytosol)
   Genes: 545696.5.peg.1273

105. Lysophospholipase L2 (2-acylglycerophosphoethanolamine, n-C18:1)
   2-Acyl-sn-glycero-3-phosphoethanolamine (n-C18:1) + H2O → sn-Glycero-3-phosphoethanolamine + H+ + octadecenoate (n-C18:1)  (cytosol)
   Genes: 545696.5.peg.1273

106. Lysophospholipase L2 (2-acylglycerophosphoglycerol, n-C12:0)
   2-Acyl-sn-glycero-3-phosphoglycerol (n-C12:0) + H2O → laurate + Glycerophosphoglycerol + H+  (cytosol)
   Genes: 545696.5.peg.1273

107. Lysophospholipase L2 (2-acylglycerophosphoglycerol, n-C14:0)
   2-Acyl-sn-glycero-3-phosphoglycerol (n-C14:0) + H2O → Glycerophosphoglycerol + H+ + tetradecanoate (n-C14:0)  (cytosol)
   Genes: 545696.5.peg.1273

108. Lysophospholipase L2 (2-acylglycerophosphoglycerol, n-C14:1)
   2-Acyl-sn-glycero-3-phosphoglycerol (n-C14:1) + H2O → Glycerophosphoglycerol + H+ + tetradecenoate (n-C14:1)  (cytosol)
   Genes: 545696.5.peg.1273

109. Lysophospholipase L2 (2-acylglycerophosphoglycerol, n-C16:0)
   2-Acyl-sn-glycero-3-phosphoglycerol (n-C16:0) + H2O → Glycerophosphoglycerol + H+ + Hexadecanoate (n-C16:0)  (cytosol)
   Genes: 545696.5.peg.1273

110. Lysophospholipase L2 (2-acylglycerophosphoglycerol, n-C16:1)
   2-Acyl-sn-glycero-3-phosphoglycerol (n-C16:1) + H2O → Glycerophosphoglycerol + H+ + Hexadecenoate (n-C16:1)  (cytosol)
   Genes: 545696.5.peg.1273

111. Lysophospholipase L2 (2-acylglycerophosphoglycerol, n-C18:0)
   2-Acyl-sn-glycero-3-phosphoglycerol (n-C18:0) + H2O → Glycerophosphoglycerol + H+ + octadecanoate (n-C18:0)  (cytosol)
   Genes: 545696.5.peg.1273

112. Lysophospholipase L2 (2-acylglycerophosphoglycerol, n-C18:1)
   2-Acyl-sn-glycero-3-phosphoglycerol (n-C18:1) + H2O → Glycerophosphoglycerol + H+ + octadecenoate (n-C18:1)  (cytosol)
   Genes: 545696.5.peg.1273

Subsystem: Glycerophospholipid metabolism